2775506928_genes (wtscott31/megasphaera-mjr8396c-gem): PWY-8279
Organism: Megasphaera sp. MJR8396C
65 reactions and 9 genes.

reaction | equation | compartment | EC | gene rule | PMID
rxn05330_c0: (3R)-3-Hydroxybutanoyl-[acyl-carrier-protein] hydro-lyase | D-3-Hydroxyhexanoyl-[acp] <-> H2O + (2E)-Hexenoyl-[acp] | cytosol | 2.3.1.85, 2.3.1.86 | 2776381232 or 2776381414 or 2776381760 or 2776381761 or 2776381762 | -
rxn05357_c0: Hexanoyl-[acyl-carrier protein]:oxoacyl- and enoyl-reducing and thioester-hydrolysing) | H+ + NADPH + (2E)-Hexenoyl-[acp] -> NADP + Hexanoyl-ACP | cytosol | 2.3.1.85, 2.3.1.86 | 2776381232 or 2776381414 or 2776381761 or 2776381762 | -
rxn05350_c0: hexanoyl-[acyl-carrier protein]:malonyl-[acyl-carrier-protein] C-acyltransferase (decarboxylating) | H+ + Hexanoyl-ACP + Malonyl-acyl-carrierprotein- -> CO2 + 3-oxooctanoyl-acp + ACP | cytosol | 2.3.1.179, 2.3.1.41 | 2776381232 or 2776381414 or 2776381757 or 2776381760 or 2776381761 or 2776381762 | -
rxn05341_c0: (3R)-3-Hydroxyoctanoyl-[acyl-carrier-protein]:NADP+ oxidoreductase | NADP + (R)-3-Hydroxyoctanoyl-[acyl-carrier protein] <-> H+ + NADPH + 3-oxooctanoyl-acp | cytosol | 2.3.1.85, 2.3.1.86 | 2776381232 or 2776381414 or 2776381760 or 2776381761 or 2776381762 | -
rxn05332_c0: (3R)-3-Hydroxypalmitoyl-[acyl-carrier-protein] hydro-lyase | R-3-hydroxypalmitoyl-acyl-carrierprotein- <-> H2O + (2E)-Hexadecenoyl-[acp] | cytosol | 2.3.1.85, 2.3.1.86 | 2776381232 or 2776381414 or 2776381760 or 2776381761 or 2776381762 | -
rxn05354_c0: Hexadecanoyl-[acyl-carrier protein:malonyl-CoA C-acyltransferase(decarboxylating, oxoacyl- and enoyl-reducing and thioester-hydrolysing) | H+ + NADPH + (2E)-Hexadecenoyl-[acp] -> NADP + hexadecanoyl-acp | cytosol | 2.3.1.85, 2.3.1.86 | 2776381232 or 2776381414 or 2776381761 or 2776381762 | -
rxn05334_c0: (3R)-3-Hydroxybutanoyl-[acyl-carrier-protein] hydro-lyase | (R)-3-Hydroxyoctanoyl-[acyl-carrier protein] -> H2O + (2E)-Octenoyl-[acp] | cytosol | 2.3.1.85, 2.3.1.86 | 2776381232 or 2776381414 or 2776381760 or 2776381761 or 2776381762 | -
rxn05352_c0: Octanoyl-[acyl-carrier protein]:malonyl-CoA C-acyltransferase(decarboxylating, oxoacyl- and enoyl-reducing and thioester-hydrolysing) | H+ + NADPH + (2E)-Octenoyl-[acp] -> NADP + Octanoyl-ACP | cytosol | 2.3.1.85, 2.3.1.86 | 2776381232 or 2776381414 or 2776381761 or 2776381762 | -
rxn05343_c0: Octanoyl-[acyl-carrier protein]:malonyl-[acyl-carrier-protein] C-acyltransferase (decarboxylating) | H+ + Octanoyl-ACP + Malonyl-acyl-carrierprotein- -> CO2 + 3-oxodecanoyl-acp + ACP | cytosol | 2.3.1.179, 2.3.1.41 | 2776381232 or 2776381414 or 2776381757 or 2776381760 or 2776381761 or 2776381762 | -
rxn05338_c0: (3R)-3-Hydroxydecanoyl-[acyl-carrier-protein]:NADP+ oxidoreductase | H+ + NADPH + 3-oxodecanoyl-acp -> NADP + (R)-3-Hydroxydecanoyl-[acyl-carrier protein] | cytosol | 2.3.1.85, 2.3.1.86 | 2776381232 or 2776381414 or 2776381760 or 2776381761 or 2776381762 | -
rxn05333_c0: (3R)-3-Hydroxybutanoyl-[acyl-carrier-protein] hydro-lyase | (R)-3-Hydroxydecanoyl-[acyl-carrier protein] <-> H2O + (2E)-Decenoyl-[acp] | cytosol | 2.3.1.85, 2.3.1.86 | 2776381232 or 2776381414 or 2776381760 or 2776381761 or 2776381762 | -
rxn05356_c0: Decanoyl-[acyl-carrier protein]:malonyl-CoA C-acyltransferase(decarboxylating, oxoacyl- and enoyl-reducing and thioester-hydrolysing) | H+ + NADPH + (2E)-Decenoyl-[acp] -> NADP + Decanoyl-ACP | cytosol | 2.3.1.85, 2.3.1.86 | 2776381232 or 2776381414 or 2776381761 or 2776381762 | -
rxn05348_c0: Decanoyl-[acyl-carrier protein]:malonyl-[acyl-carrier-protein] C-acyltransferase (decarboxylating) | H+ + Decanoyl-ACP + Malonyl-acyl-carrierprotein- -> CO2 + 3-oxododecanoyl-acp + ACP | cytosol | 2.3.1.179, 2.3.1.41 | 2776381232 or 2776381414 or 2776381757 or 2776381760 or 2776381761 or 2776381762 | -
rxn05340_c0: (3R)-3-Hydroxydodecanoyl-[acyl-carrier-protein]:NADP+ oxidoreductase | NADP + D-3-Hydroxydodecanoyl-[acp] <-> H+ + NADPH + 3-oxododecanoyl-acp | cytosol | 2.3.1.85, 2.3.1.86 | 2776381232 or 2776381414 or 2776381760 or 2776381761 or 2776381762 | -
rxn08433_c0: fatty-acyl-ACP hydrolase | H2O + Decanoyl-ACP -> H+ + ACP + Decanoate | cytosol | 3.1.2.14 | - | -
rxn08438_c0: fatty-acyl-ACP hydrolase | H2O + Octanoyl-ACP -> H+ + ACP + octanoate | cytosol | 3.1.2.14 | - | -
rxn05335_c0: (3R)-3-Hydroxypalmitoyl-[acyl-carrier-protein] hydro-lyase | HMA <-> H2O + (2E)-Tetradecenoyl-[acp] | cytosol | 2.3.1.85, 2.3.1.86 | 2776381232 or 2776381414 or 2776381760 or 2776381761 or 2776381762 | -
rxn05351_c0: Tetradecanoyl-[acyl-carrier protein]:malonyl-CoA C-acyltransferase(decarboxylating, oxoacyl- and enoyl-reducing and thioester-hydrolysing) | H+ + NADPH + (2E)-Tetradecenoyl-[acp] -> NADP + Myristoyl-ACP | cytosol | 2.3.1.85, 2.3.1.86 | 2776381232 or 2776381414 or 2776381761 or 2776381762 | -
rxn05344_c0: Tetradecanoyl-[acyl-carrier protein]:malonyl-[acyl-carrier-protein] C-acyltransferase (decarboxylating) | H+ + Myristoyl-ACP + Malonyl-acyl-carrierprotein- -> CO2 + 3-oxohexadecanoyl-acp + ACP | cytosol | 2.3.1.179, 2.3.1.41 | 2776381232 or 2776381414 or 2776381757 or 2776381760 or 2776381761 or 2776381762 | -
rxn05336_c0: (3R)-3-Hydroxypalmitoyl-[acyl-carrier-protein]:NADP+ oxidoreductase | NADP + R-3-hydroxypalmitoyl-acyl-carrierprotein- <-> H+ + NADPH + 3-oxohexadecanoyl-acp | cytosol | 2.3.1.85, 2.3.1.86 | 2776381232 or 2776381414 or 2776381760 or 2776381761 or 2776381762 | -
rxn08434_c0: fatty-acyl-ACP hydrolase | H2O + Myristoyl-ACP -> H+ + ACP + Myristic acid | cytosol | 3.1.2.14 | - | -
rxn05337_c0: (3R)-3-Hydroxyhexanoyl-[acyl-carrier-protein]:NADP+ oxidoreductase | NADP + D-3-Hydroxyhexanoyl-[acp] <-> H+ + NADPH + 3-Oxohexanoyl-[acp] | cytosol | 2.3.1.85, 2.3.1.86 | 2776381232 or 2776381414 or 2776381760 or 2776381761 or 2776381762 | -
rxn05339_c0: (3R)-3-Hydroxybutanoyl-[acyl-carrier protein]:NADP+ oxidoreductase | NADP + (R)-3-Hydroxybutanoyl-[acyl-carrier protein] <-> H+ + NADPH + Acetoacetyl-ACP | cytosol | 2.3.1.85, 2.3.1.86 | 2776381232 or 2776381414 or 2776381760 or 2776381761 or 2776381762 | -
rxn05342_c0: (3R)-3-Hydroxytetradecanoyl-[acyl-carrier-protein]:NADP+ oxidoreductase | NADP + HMA <-> H+ + NADPH + 3-oxotetradecanoyl-acp | cytosol | 2.3.1.85, 2.3.1.86 | 2776381232 or 2776381414 or 2776381760 or 2776381761 or 2776381762 | -
rxn05346_c0: butyryl-[acyl-carrier protein]:malonyl-[acyl-carrier-protein] C-acyltransferase (decarboxylating) | H+ + Butyryl-ACP + Malonyl-acyl-carrierprotein- -> CO2 + 3-Oxohexanoyl-[acp] + ACP | cytosol | 2.3.1.179, 2.3.1.41 | 2776381232 or 2776381414 or 2776381757 or 2776381760 or 2776381761 or 2776381762 | -
rxn05347_c0: Acyl-[acyl-carrier-protein]:malonyl-[acyl-carrier-protein] C-acyltransferase (decarboxylating) | H+ + Malonyl-acyl-carrierprotein- + Acetyl-ACP -> CO2 + Acetoacetyl-ACP + ACP | cytosol | 2.3.1.179, 2.3.1.41 | 2776381232 or 2776381414 or 2776381757 or 2776381760 or 2776381761 or 2776381762 | -
rxn05355_c0: Dodecanoyl-[acyl-carrier protein]: malonyl-CoA C-acyltransferase(decarboxylating, oxoacyl- and enoyl-reducing and thioester-hydrolysing) | H+ + NADPH + (2E)-Dodecenoyl-[acp] -> NADP + Dodecanoyl-ACP | cytosol | 2.3.1.85, 2.3.1.86 | 2776381232 or 2776381414 or 2776381761 or 2776381762 | -
rxn05345_c0: dodecanoyl-[acyl-carrier-protein]:malonyl-[acyl-carrier-protein] C-acyltransferase (decarboxylating) | H+ + Dodecanoyl-ACP + Malonyl-acyl-carrierprotein- -> CO2 + 3-oxotetradecanoyl-acp + ACP | cytosol | 2.3.1.179, 2.3.1.41 | 2776381232 or 2776381414 or 2776381757 or 2776381760 or 2776381761 or 2776381762 | -
rxn06556_c0: Dodecanoyl-[acyl-carrier-protein] hydrolase | H2O + Dodecanoyl-ACP -> H+ + ACP + ddca | cytosol | 3.1.2.21 | 2776381937 or 2776383047 or 2776383343 | -
rxn05360_c0: 4-methyl-3-oxo-hexanoyl-ACP:NADP+ oxidoreductase | H+ + NADPH + 4-methyl-3-oxo-hexanoyl-ACP <-> NADP + 4-methyl-3-hydroxy-hexanoyl-ACP | cytosol | 1.1.1.100 | 2776381760 | -
rxn05364_c0: 6-methyl-3-oxo-octanoyl-ACP:NADP+ oxidoreductase | H+ + NADPH + 6-methyl-3-oxo-octanoyl-ACP <-> NADP + 6-methyl-3-hydroxy-octanoyl-ACP | cytosol | 1.1.1.100 | 2776381760 | -
rxn05368_c0: 8-methyl-3-oxo-decanoyl-ACP:NADP+ oxidoreductase | H+ + NADPH + 8-methyl-3-oxo-decanoyl-ACP <-> NADP + 8-methyl-3-hydroxy-decanoyl-ACP | cytosol | 1.1.1.100 | 2776381760 | -
rxn05372_c0: 10-methyl-3-oxo-dodecanoyl-ACP:NADP+ oxidoreductase | H+ + NADPH + 10-methyl-3-oxo-dodecanoyl-ACP <-> NADP + 10-methyl-3-hydroxy-dodecanoyl-ACP | cytosol | 1.1.1.100 | 2776381760 | -
rxn05376_c0: 12-methyl-3-oxo-tetra-decanoyl-ACP:NADP+ oxidoreductase | H+ + NADPH + 12-methyl-3-oxo-tetra-decanoyl-ACP <-> NADP + 12-methyl-3-hydroxy-tetra-decanoyl-ACP | cytosol | 1.1.1.100 | 2776381760 | -
rxn05380_c0: 14-methyl-3-oxo-hexa-decanoyl-ACP:NADP+ oxidoreductase | H+ + NADPH + 14-methyl-3-oxo-hexa-decanoyl-ACP <-> NADP + 14-methyl-3-hydroxy-hexa-decanoyl-ACP | cytosol | 1.1.1.100 | 2776381760 | -
rxn05385_c0: 5-methyl-3-oxo-hexanoyl-ACP:NADP+ oxidoreductase | H+ + NADPH + 5-methyl-3-oxo-hexanoyl-ACP <-> NADP + 5-methyl-3-hydroxy-hexanoyl-ACP | cytosol | 1.1.1.100 | 2776381760 | -
rxn05389_c0: 7-methyl-3-oxo-octanoyl-ACP:NADP+ oxidoreductase | H+ + NADPH + 7-methyl-3-oxo-octanoyl-ACP <-> NADP + 7-methyl-3-hydroxy-octanoyl-ACP | cytosol | 1.1.1.100 | 2776381760 | -
rxn05393_c0: 9-methyl-3-oxo-decanoyl-ACP:NADP+ oxidoreductase | H+ + NADPH + 9-methyl-3-oxo-decanoyl-ACP <-> NADP + 9-methyl-3-hydroxy-decanoyl-ACP | cytosol | 1.1.1.100 | 2776381760 | -
rxn05397_c0: 11-methyl-3-oxo-dodecanoyl-ACP:NADP+ oxidoreductase | H+ + NADPH + 11-methyl-3-oxo-dodecanoyl-ACP <-> NADP + 11-methyl-3-hydroxy-dodecanoyl-ACP | cytosol | 1.1.1.100 | 2776381760 | -
rxn05401_c0: 13-methyl-3-oxo-tetra-decanoyl-ACP:NADP+ oxidoreductase | H+ + NADPH + 13-methyl-3-oxo-tetra-decanoyl-ACP <-> NADP + 13-methyl-3-hydroxy-tetra-decanoyl-ACP | cytosol | 1.1.1.100 | 2776381760 | -
rxn05405_c0: 15-methyl-3-oxo-hexa-decanoyl-ACP:NADP+ oxidoreductase | H+ + NADPH + 15-methyl-3-oxo-hexa-decanoyl-ACP <-> NADP + 15-methyl-3-hydroxy-hexa-decanoyl-ACP | cytosol | 1.1.1.100 | 2776381760 | -
rxn05410_c0: 4-methyl-3-oxo-pentanoyl-ACP:NADP+ oxidoreductase | H+ + NADPH + 4-methyl-3-oxo-pentanoyl-ACP <-> NADP + 4-methyl-3-hydroxy-pentanoyl-ACP | cytosol | 1.1.1.100 | 2776381760 | -
rxn05414_c0: 6-methyl-3-oxo-heptanoyl-ACP:NADP+ oxidoreductase | H+ + NADPH + 6-methyl-3-oxo-heptanoyl-ACP <-> NADP + 6-methyl-3-hydroxy-heptanoyl-ACP | cytosol | 1.1.1.100 | 2776381760 | -
rxn05418_c0: 8-methyl-3-oxo-nonanoyl-ACP:NADP+ oxidoreductase | H+ + NADPH + 8-methyl-3-oxo-nonanoyl-ACP <-> NADP + 8-methyl-3-hydroxy-nonanoyl-ACP | cytosol | 1.1.1.100 | 2776381760 | -
rxn05422_c0: 10-methyl-3-oxo-undecanoyl-ACP:NADP+ oxidoreductase | H+ + NADPH + 10-methyl-3-oxo-undecanoyl-ACP <-> NADP + 10-methyl-3-hydroxy-undecanoyl-ACP | cytosol | 1.1.1.100 | 2776381760 | -
rxn05426_c0: 12-methyl-3-oxo-tridecanoyl-ACP:NADP+ oxidoreductase | H+ + NADPH + 12-methyl-3-oxo-tridecanoyl-ACP <-> NADP + 12-methyl-3-hydroxy-tridecanoyl-ACP | cytosol | 1.1.1.100 | 2776381760 | -
rxn05430_c0: 14-methyl-3-oxo-pentadecanoyl-ACP:NADP+ oxidoreductase | H+ + NADPH + 14-methyl-3-oxo-pentadecanoyl-ACP <-> NADP + 14-methyl-3-hydroxy-pentadecanoyl-ACP | cytosol | 1.1.1.100 | 2776381760 | -
rxn05461_c0: 3-Hydroxyoctodecanoyl-ACP:NADP+ oxidoreductase | H+ + NADPH + 3-Oxooctodecanoyl-ACP <-> NADP + 3-Hydroxyoctodecanoyl-ACP | cytosol | 1.1.1.100 | 2776381760 | -
rxn07997_c0: 3-oxoacyl-[acyl-carrier-protein] synthase (n-C12:1) | H+ + Malonyl-acyl-carrierprotein- + cis-dec-3-enoyl-[acyl-carrier protein] -> CO2 + ACP + 3-oxo-cis-dodec-5-enoyl-[acyl-carrier protein] | cytosol | 2.3.1.179, 2.3.1.41 | 2776381757 | -
rxn07987_c0: 3-oxoacyl-[acyl-carrier-protein] reductase (n-C12:1) | H+ + NADPH + 3-oxo-cis-dodec-5-enoyl-[acyl-carrier protein] <-> NADP + (R)-3-hydroxy-cis-dodec-5-enoyl-[acyl-carrier protein] | cytosol | 1.1.1.100 | 2776381760 | -
rxn07998_c0: 3-oxoacyl-[acyl-carrier-protein] synthase (n-C14:1) | H+ + Malonyl-acyl-carrierprotein- + cis-dodec-5-enoyl-[acyl-carrier protein] -> CO2 + ACP + 3-oxo-cis-myristol-7-eoyl-[acyl-carrier protein] | cytosol | 2.3.1.179, 2.3.1.41 | 2776381757 | -
rxn07989_c0: 3-oxoacyl-[acyl-carrier-protein] reductase (n-C14:1) | H+ + NADPH + 3-oxo-cis-myristol-7-eoyl-[acyl-carrier protein] <-> NADP + (R)-3-hydroxy-cis-myristol-7-eoyl-[acyl-carrier protein] | cytosol | 1.1.1.100 | 2776381760 | -
rxn08000_c0: 3-oxoacyl-[acyl-carrier-protein] synthase (n-C16:1) | H+ + Malonyl-acyl-carrierprotein- + Tetradecenoyl-ACP -> CO2 + ACP + 3-oxo-cis-palm-9-eoyl-[acyl-carrier protein] | cytosol | 2.3.1.179, 2.3.1.41 | 2776381757 | -
rxn07991_c0: 3-oxoacyl-[acyl-carrier-protein] reductase (n-C16:1) | H+ + NADPH + 3-oxo-cis-palm-9-eoyl-[acyl-carrier protein] <-> NADP + (R)-3-hydroxy-cis-palm-9-eoyl-[acyl-carrier protein] | cytosol | 1.1.1.100 | 2776381760 | -
rxn08001_c0: 3-oxoacyl-[acyl-carrier-protein] synthase (n-C18:0) | H+ + Malonyl-acyl-carrierprotein- + Palmitoyl-ACP -> CO2 + ACP + 3-Oxooctadecanoyl-[acyl-carrier protein] | cytosol | 2.3.1.179, 2.3.1.41 | 2776381757 | -
rxn07992_c0: 3-oxoacyl-[acyl-carrier-protein] reductase (n-C18:0) | H+ + NADPH + 3-Oxooctadecanoyl-[acyl-carrier protein] <-> NADP + R-3-Hydroxyoctadecanoyl-acyl-carrierprotein- | cytosol | 1.1.1.100 | 2776381760 | -
rxn08002_c0: 3-oxoacyl-[acyl-carrier-protein] synthase (n-C18:1) | H+ + Malonyl-acyl-carrierprotein- + Hexadecenoyl-ACP -> CO2 + ACP + 3-oxo-cis-vacc-11-enoyl-[acyl-carrier protein] | cytosol | 2.3.1.179, 2.3.1.41 | 2776381757 | -
rxn07993_c0: 3-oxoacyl-[acyl-carrier-protein] reductase (n-C18:1) | H+ + NADPH + 3-oxo-cis-vacc-11-enoyl-[acyl-carrier protein] <-> NADP + (R)-3-hydroxy-cis-vacc-11-enoyl-[acyl-carrier protein] | cytosol | 1.1.1.100 | 2776381760 | -
rxn09456_c0: fatty-acyl-ACP hydrolase | H2O + Octadecanoyl-ACP -> H+ + ACP + ocdca | cytosol | 3.1.2.14 | - | -
rxn13667_c0: b-ketoacyl synthetase (Iso-C14:0) | 12 H+ + 8 NADPH + 4 Malonyl-acyl-carrierprotein- + Iso-C6:0 ACP -> 4 H2O + 4 CO2 + 8 NADP + 4 ACP + Iso-C14:0 ACP | cytosol | 2.3.1.179, 2.3.1.41 | 2776381757 | -
rxn13668_c0: b-ketoacyl synthetase (Iso-C15:0) | 12 H+ + 8 NADPH + 4 Malonyl-acyl-carrierprotein- + Iso-C7:0 ACP -> 4 H2O + 4 CO2 + 8 NADP + 4 ACP + iso-C15:0 ACP | cytosol | 2.3.1.179, 2.3.1.41 | 2776381757 | -
rxn13669_c0: b-ketoacyl synthetase (C15:0) | 15 H+ + 10 NADPH + 5 Malonyl-acyl-carrierprotein- + Fatty Acid (n-C5:0 ACP) -> 5 H2O + 5 CO2 + 10 NADP + 5 ACP + pentadecanoyl-ACP (n-C15:0ACP) | cytosol | 2.3.1.179, 2.3.1.41 | 2776381757 | -
rxn13671_c0: b-ketoacyl synthetase (Iso-C16:0) | 15 H+ + 10 NADPH + 5 Malonyl-acyl-carrierprotein- + Iso-C6:0 ACP -> 5 H2O + 5 CO2 + 10 NADP + 5 ACP + Iso-C16:0 ACP | cytosol | 2.3.1.179, 2.3.1.41 | 2776381757 | -
rxn13673_c0: b-ketoacyl synthetase (C17:0) | 18 H+ + 12 NADPH + 6 Malonyl-acyl-carrierprotein- + Fatty Acid (n-C5:0 ACP) -> 6 H2O + 6 CO2 + 12 NADP + 6 ACP + heptadecanoyl-ACP (n-C17:0ACP) | cytosol | 2.3.1.179, 2.3.1.41 | 2776381757 | -
rxn34724_c0: RXN-9548 | H2O + Stearoyl-[acyl-carrier protein] -> H+ + ACP + ocdca | cytosol | 3.1.2.14 | - | -